One subsystem of SalbSEED (Salb-GEM), a genome-scale metabolic model of Streptomyces albus J1074: 7 reactions and 5 genes.
The model file names no subsystems; reactions are grouped by the subsystem or pathway that their identifiers have in BiGG, VMH, KEGG or MetaCyc, so a group may be only a fragment of its pathway.

reaction | equation | compartment | EC | gene rule | PMID
acetyl CoA 3 methyl 2 oxobutanoate C acetyltransferase thioester hydrolysing carboxymethyl forming c | H2O + Acetyl-CoA + 3-Methyl-2-oxobutanoate => CoA + H+ + 2-Isopropylmalate | cytosol_0 | 2.3.3.13, 4.1.3.12 | XNR_4410 | -
2-Isopropylmalate hydro-lyase | 2-Isopropylmalate <=> H2O + 2-Isopropylmaleate | cytosol_0 | 4.2.1.33 | XNR_1254 or XNR_1255 or (XNR_1254 and XNR_1255) | -
3-Isopropylmalate hydro-lyase | 3-Isopropylmalate <=> H2O + 2-Isopropylmaleate | cytosol_0 | 4.2.1.33 | XNR_1254 or XNR_1255 or (XNR_1255 and XNR_1254) | -
3-Isopropylmalate:NAD+ oxidoreductase | NAD + 3-Isopropylmalate <=> NADH + H+ + 2-isopropyl-3-oxosuccinate | cytosol_0 | 1.1.1.85 | XNR_1305 or XNR_1305 | -
2-Oxo-4-methyl-3-carboxypentanoate decarboxylation | H+ + 2-isopropyl-3-oxosuccinate => CO2 + 4MOP | cytosol_0 | - | XNR_1305 | -
2 3 Dihydroxy 3 methylpentanoate hydro lyase c | 2,3-Dihydroxy-3-methylvalerate => H2O + 3MOP | cytosol_0 | 4.2.1.9 | XNR_3504 | -
2R 3S 3 methylmalate NAD plus oxidoreductase c | NADH + CO2 + 2-Oxobutyrate <=> NAD + D-erythro-3-Methylmalate | cytosol_0 | 1.1.1.85 | XNR_1305 | -

Genes: XNR_4410, XNR_1254, XNR_1255, XNR_1305, XNR_3504

Subsystem: Valine, leucine and isoleucine biosynthesis